Cardiolipin Biosynthesis CL(18:0/22:5(7Z,10Z,13Z,16Z,19Z)/22:5(7Z,10Z,13Z,16Z,19Z)/16:1(9Z)) (SMP0028367, PW029244)

Organism: Homo sapiens
Category: Metabolic

Steps
1. NADH + Dihydroxyacetone phosphate + Hydrogen Ion => NAD + Glycerol 3-phosphate; catalyst: Glycerol-3-phosphate dehydrogenase [NAD(+)], cytoplasmic (GPD1)
2. Stearoyl-CoA + Glycerol 3-phosphate => Coenzyme A + LPA(18:0/0:0); catalyst: Glycerol-3-phosphate acyltransferase 1, mitochondrial (GPAM)
3. Clupanodonoyl-CoA + LPA(18:0/0:0) => Coenzyme A + PA(18:0/22:5(7Z,10Z,13Z,16Z,19Z)); catalyst: 1-acyl-sn-glycerol-3-phosphate acyltransferase epsilon (AGPAT5)
4. PA(18:0/22:5(7Z,10Z,13Z,16Z,19Z)) + Cytidine triphosphate => CDP-DG(18:0/22:5(7Z,10Z,13Z,16Z,19Z)) + Pyrophosphate; catalyst: Phosphatidate cytidylyltransferase 2 (CDS2); EC 2.7.7.41
5. CDP-DG(18:0/22:5(7Z,10Z,13Z,16Z,19Z)) + Glycerol 3-phosphate => Cytidine monophosphate + PGP(18:0/22:5(7Z,10Z,13Z,16Z,19Z)); catalyst: CDP-diacylglycerol--glycerol-3-phosphate 3-phosphatidyltransferase, mitochondrial (PGS1); EC 2.7.8.5
6. Water + PGP(18:0/22:5(7Z,10Z,13Z,16Z,19Z)) => PG(18:0/22:5(7Z,10Z,13Z,16Z,19Z)) + Phosphate; catalyst: Phosphatidylglycerophosphatase and protein-tyrosine phosphatase 1 (PTPMT1)
7. PG(18:0/22:5(7Z,10Z,13Z,16Z,19Z)) + CDP-DG(22:5(7Z,10Z,13Z,16Z,19Z)/16:1(9Z)) => Cytidine monophosphate + CL(18:0/22:5(7Z,10Z,13Z,16Z,19Z)/22:5(7Z,10Z,13Z,16Z,19Z)/16:1(9Z)); catalyst: Cardiolipin synthase (CRLS1)

Linked pathways
Glycolysis via Dihydroxyacetone phosphate

Proteins
Phosphatidate cytidylyltransferase 2 (CDS2, O95674); Cardiolipin synthase (CRLS1, Q9UJA2); CDP-diacylglycerol--glycerol-3-phosphate 3-phosphatidyltransferase, mitochondrial (PGS1, Q32NB8); Glycerol-3-phosphate acyltransferase 1, mitochondrial (GPAM, Q9HCL2); Glycerol-3-phosphate dehydrogenase [NAD(+)], cytoplasmic (GPD1, P21695); Phosphatidylglycerophosphatase and protein-tyrosine phosphatase 1 (PTPMT1, Q8WUK0); 1-acyl-sn-glycerol-3-phosphate acyltransferase epsilon (AGPAT5, Q9NUQ2)

Metabolites
CDP-DG(18:0/22:5(7Z,10Z,13Z,16Z,19Z)); CDP-DG(22:5(7Z,10Z,13Z,16Z,19Z)/16:1(9Z)); CL(18:0/22:5(7Z,10Z,13Z,16Z,19Z)/22:5(7Z,10Z,13Z,16Z,19Z)/16:1(9Z)); Clupanodonoyl-CoA; Coenzyme A; Cytidine monophosphate; Cytidine triphosphate; Dihydroxyacetone phosphate; Glycerol 3-phosphate; Hydrogen Ion; LPA(18:0/0:0); NAD; NADH; PA(18:0/22:5(7Z,10Z,13Z,16Z,19Z)); PG(18:0/22:5(7Z,10Z,13Z,16Z,19Z)); PGP(18:0/22:5(7Z,10Z,13Z,16Z,19Z)); Phosphate; Pyrophosphate; Stearoyl-CoA; Water

Description
Cardiolipin (CL) is an important component of the inner mitochondrial membrane where it constitutes about 20% of the total lipid composition. It is essential for the optimal function of numerous enzymes that are involved in mitochondrial energy metabolism. (Wikipedia) Cardiolipin biosynthesis occurs mainly in the mitochondria, but there also exists an alternative synthesis route for CDP-diacylglycerol that takes place in the endoplasmic reticulum. This second route may supplement this pathway. All membrane-localized enzymes are coloured dark green in the image. First, dihydroxyacetone phosphate (or glycerone phosphate) from glycolysis is used by the cytosolic enzyme glycerol-3-phosphate dehydrogenase [NAD(+)] to synthesize sn-glycerol 3-phosphate. Second, the mitochondrial outer membrane enzyme glycerol-3-phosphate acyltransferase esterifies an acyl-group to the sn-1 position of sn-glycerol 3-phosphate to form 1-acyl-sn-glycerol 3-phosphate (lysophosphatidic acid or LPA). Third, the enzyme 1-acyl-sn-glycerol-3-phosphate acyltransferase converts LPA into phosphatidic acid (PA or 1,2-diacyl-sn-glycerol 3-phosphate) by esterifying an acyl-group to the sn-2 position of the glycerol backbone. PA is then transferred to the inner mitochondrial membrane to continue cardiolipin synthesis. Fourth, magnesium-dependent phosphatidate cytidylyltransferase catalyzes the conversion of PA into CDP-diacylglycerol. Fifth, CDP-diacylglycerol--glycerol-3-phosphate 3-phosphatidyltransferase synthesizes phosphatidylglycerophosphate (PGP). Sixth, phosphatidylglycerophosphatase and protein-tyrosine phosphatase dephosphorylates PGP to form phosphatidylglycerol (PG). Last, cardiolipin synthase catalyzes the synthesis of cardiolipin by transferring a phosphatidyl group from a second CDP-diacylglycerol to PG. It requires a divalent metal cation cofactor.

References
PMID 16678169, PMID 21173190, PMID 22409430, PMID 18238778, PMID 16460752, PMID 24549054, PMID 7772607, PMID 14702039, PMID 17974005